miBC2022_Adlercreutzia_aquisgranensis_DSM108611-draft (thh32/MiMiC2): methylerythritol phosphate pathway II
Organism: an organism or community that the file does not name
13 reactions and 6 genes.

reaction | equation | compartment | EC | gene rule | PMID
CTP: 2-C-Methyl-D-erythritol 4-phosphate cytidylyltransferase | CTP + 2-C-methyl-D-erythritol4-phosphate <=> PPi + 4--cytidine5-diphospho-2-C-methyl-D-erythritol | cytosol | 2.7.7.60 | NODE_21_length_8557_cov_381.692099_2950_1811 | -
ATP:4-(Cytidine 5'-diphospho)-2-C-methyl-D-erythritol 2-phosphotransferase | ATP + 4--cytidine5-diphospho-2-C-methyl-D-erythritol => H+ + ADP + 2-phospho-4--cytidine5-diphospho-2-C-methyl-D-erythritol | cytosol | 2.7.1.148 | - | -
2-Phospho-4-(cytidine 5'-diphospho)-2-C-methyl-D-erythritol CMP-lyase (cyclizing) | 2-phospho-4--cytidine5-diphospho-2-C-methyl-D-erythritol => CMP + 2-C-methyl-D-erythritol2-4-cyclodiphosphate | cytosol | 4.6.1.12 | NODE_21_length_8557_cov_381.692099_2950_1811 | -
(E)-4-hydroxy-3-methylbut-2-en-1-yl-diphosphate:protein-disulfide | 2-C-methyl-D-erythritol2-4-cyclodiphosphate + Protein dithiol => H2O + 1-Hydroxy-2-methyl-2-butenyl 4-diphosphate + Protein disulfide | cytosol | 1.17.7.1, 1.17.4.3 | NODE_3_length_224018_cov_390.624977_46431_47411 | -
isopentenyl-diphosphate:NAD(P)+ oxidoreductase | H+ + NADPH + 1-Hydroxy-2-methyl-2-butenyl 4-diphosphate => H2O + NADP + Isopentenyldiphosphate | cytosol | 1.17.7.4, 1.17.1.2 | NODE_4_length_210001_cov_364.168847_78981_79811 | -
Isopentenyl-diphosphate delta3-delta2-isomerase | Isopentenyldiphosphate <=> DMAPP | cytosol | 5.3.3.2 | - | -
1-hydroxy-2-methyl-2-(E)-butenyl 4-diphosphate reductase (dmpp) | H2O + NAD + DMAPP => H+ + NADH + 1-Hydroxy-2-methyl-2-butenyl 4-diphosphate | cytosol | 1.17.7.4, 1.17.1.2 | NODE_4_length_210001_cov_364.168847_78981_79811 | -
dimethyallyl diphosphate:NADP+ oxidoreductase | H+ + NADPH + 1-Hydroxy-2-methyl-2-butenyl 4-diphosphate => H2O + NADP + DMAPP | cytosol | 1.17.7.4, 1.17.1.2 | NODE_4_length_210001_cov_364.168847_78981_79811 | -
isopentenyl-diphosphate:NAD+ oxidoreductase | H+ + NADH + 1-Hydroxy-2-methyl-2-butenyl 4-diphosphate => H2O + NAD + Isopentenyldiphosphate | cytosol | 1.17.7.4, 1.17.1.2 | NODE_4_length_210001_cov_364.168847_78981_79811 | -
(E)-4-hydroxy-3-methylbut-2-enyl-diphosphate synthase | 2 H+ + 2-C-methyl-D-erythritol2-4-cyclodiphosphate + 2 Reducedferredoxin => H2O + 1-Hydroxy-2-methyl-2-butenyl 4-diphosphate + 2 Oxidizedferredoxin | cytosol | 1.17.7.3 | NODE_3_length_224018_cov_390.624977_46350_47393 | -
1-Deoxy-D-xylulose-5-phosphate pyruvate-lyase (carboxylating) | Pyruvate + H+ + Glyceraldehyde3-phosphate => CO2 + 1-deoxy-D-xylulose5-phosphate | cytosol | 2.2.1.7, 4.1.3.37 | NODE_20_length_14967_cov_396.822968_2802_1153 | -
1-Deoxy-D-xylulose-5-phosphate isomeroreductase | NADP + 2-C-methyl-D-erythritol4-phosphate <=> H+ + NADPH + 1-deoxy-D-xylulose5-phosphate | cytosol | 1.1.1.267 | NODE_2_length_231501_cov_405.541759_131738_132961 | -
Isopentenyl phosphate isomerase | Isopentenyl phosphate <=> DMAP | cytosol | 5.3.3.2 | - | -

Genes: NODE_21_length_8557_cov_381.692099_2950_1811, NODE_20_length_14967_cov_396.822968_2802_1153, NODE_2_length_231501_cov_405.541759_131738_132961, NODE_4_length_210001_cov_364.168847_78981_79811, NODE_3_length_224018_cov_390.624977_46431_47411, NODE_3_length_224018_cov_390.624977_46350_47393